One subsystem of bin32.mdl (vicru93/Community-scale-metabolic-modelling-in-AD), a genome-scale metabolic model of an organism or community that the file does not name: 3 reactions and 1 gene.
The model file names no subsystems; reactions are grouped by the subsystem or pathway that their identifiers have in BiGG, VMH, KEGG or MetaCyc, so a group may be only a fragment of its pathway.

1. L-arogenate:2-oxoglutarate aminotransferase, EC 2.6.1.57, 2.6.1.78
   Oxaloacetate + Pretyrosine <=> L-Aspartate + Prephenate  (cytosol)
   Genes: bin32_SPAdes_re-assembly_contigs.fa_assembly.RAST.CDS.18

2. prephenate hydro-lyase (decarboxylating; phenylpyruvate-forming), EC 4.2.1.51, 4.2.1.91
   H+ + Prephenate => H2O + CO2 + Phenylpyruvate  (cytosol)

3. Chorismate pyruvatemutase, EC 5.4.99.5
   Chorismate => Prephenate  (cytosol)

Subsystem: Phenylalanine, tyrosine and tryptophan biosynthesis